P_capillosus (behzadk/ParaGEM): Methylglyoxal Metabolism
Organism: an organism or community that the file does not name
5 reactions and 6 genes.
The model file names no subsystems; reactions are grouped by the subsystem or pathway that their identifiers have in BiGG, VMH, KEGG or MetaCyc, so a group may be only a fragment of its pathway.

reaction | equation | compartment | EC | gene rule | PMID
Lacaldehyde reductase (R-propane-1,2-diol forming) | H+ + D-Lactaldehyde + NADH ⇌ (R)-Propane-1,2-diol + NAD+ | cytosol | 1.1.1.77 | EDN01872_1 | -
Methylglyoxal synthase | Dihydroxyacetone phosphate → Methylglyoxal + Phosphate | cytosol | 4.2.3.3 | EDN01722_1 or EDN01910_1 (can also be spontaneous) | -
Aldose reductase (methylglyoxal) | H+ + Methylglyoxal + NADPH → Acetol + NADP+ | cytosol | 1.1.1.- | EDN00412_1 | -
Lactoylglutathione lyase | Reduced glutathione + Methylglyoxal → (R)-S-Lactoylglutathione | cytosol | 4.4.1.5 | EDM97935_1 | -
Hydroxyacylglutathione hydrolase | H2O + (R)-S-Lactoylglutathione → Reduced glutathione + H+ + D-Lactate | cytosol | 3.1.2.6 | EDN00552_1 | -